Lactobacillus ruminis strain GRL1172 (Tjmoutinho/Lactobacillus): Carbon fixation in photosynthetic organisms
Organism: Ligilactobacillus ruminis
4 reactions and 4 genes.
The model file names no subsystems; reactions are grouped by the subsystem or pathway that their identifiers have in BiGG, VMH, KEGG or MetaCyc, so a group may be only a fragment of its pathway.

reaction | equation | compartment | EC | gene rule | PMID
rxn01334_c: Sedoheptulose 1,7-bisphosphate D-glyceraldehyde-3-phosphate-lyase | Sedoheptulose 1,7-bisphosphate <-> Glycerone-phosphate + D-Erythrose4-phosphate | cytosol | 4.1.2.-, 4.1.2.13 | 1623_._15_._peg_._1968 | -
rxn00785_c: D-Fructose 6-phosphate:D-glyceraldehyde-3-phosphate glycolaldehyde transferase | D-fructose-6-phosphate + Glyceraldehyde3-phosphate <-> D-Xylulose5-phosphate + D-Erythrose4-phosphate | cytosol | 2.2.1.1 | 1623_._15_._peg_._1683 | -
rxn01345_c: Sedoheptulose 1,7-bisphosphate 1-phosphohydrolase | H2O + Sedoheptulose 1,7-bisphosphate -> Phosphate + Sedoheptulose7-phosphate | cytosol | 3.1.3.11, 3.1.3.37 | 1623_._15_._peg_._234 | -
rxn00548_c: D-fructose-6-phosphate D-erythrose-4-phosphate-lyase (adding phosphate; acetyl-phosphate-forming) | Phosphate + D-fructose-6-phosphate -> H2O + Acetylphosphate + D-Erythrose4-phosphate | cytosol | 4.1.2.22 | 1623_._15_._peg_._1764 | -